A KEGG organism pathway
Organism: Saccharolobus islandicus L.D.8.5 (Prokaryotes > Archaea > Thermoproteota > Saccharolobus)
Genes are placed on KEGG's reference pathway by orthology. The organism may not use every step.
Only part of this genome's gene assignments is listed here.

Reactions:
- 7-Methyl-3-oxo-6-octenoyl-CoA => 5-Methylhex-4-enoyl-CoA. 7-Methyl-3-oxo-6-octenoyl-CoA + CoA <=> 5-Methylhex-4-enoyl-CoA + Acetyl-CoA (R08091, EC 2.3.1.16). Catalysed by acetyl-CoA acyltransferase: LD85_0293.
- (2E)-5-Methylhexa-2,4-dienoyl-CoA => 3-Hydroxy-5-methylhex-4-enoyl-CoA. (2E)-5-Methylhexa-2,4-dienoyl-CoA + H2O <=> 3-Hydroxy-5-methylhex-4-enoyl-CoA (R08093, EC 4.2.1.17). Catalysed by enoyl-CoA hydratase: LD85_3006.
- 5-Methyl-3-oxo-4-hexenoyl-CoA => 3-Methylcrotonyl-CoA. 5-Methyl-3-oxo-4-hexenoyl-CoA + CoA <=> 3-Methylcrotonyl-CoA + Acetyl-CoA (R08095, EC 2.3.1.16). Catalysed by acetyl-CoA acyltransferase: LD85_0293.
- cis-2-Methyl-5-isopropylhexa-2,5-dienoyl-CoA => 3-Hydroxy-2,6-dimethyl-5-methylene-heptanoyl-CoA. cis-2-Methyl-5-isopropylhexa-2,5-dienoyl-CoA + H2O <=> 3-Hydroxy-2,6-dimethyl-5-methylene-heptanoyl-CoA (R06411, EC 4.2.1.17). Catalysed by enoyl-CoA hydratase: LD85_3006.
- trans-2-Methyl-5-isopropylhexa-2,5-dienoyl-CoA => 3-Hydroxy-2,6-dimethyl-5-methylene-heptanoyl-CoA. trans-2-Methyl-5-isopropylhexa-2,5-dienoyl-CoA + H2O <=> 3-Hydroxy-2,6-dimethyl-5-methylene-heptanoyl-CoA (R06412, EC 4.2.1.17). Catalysed by enoyl-CoA hydratase: LD85_3006.

The pathway described above: Pinene, camphor and geraniol degradation - Saccharolobus islandicus L.D.8.5
KEGG pathway sii00907
Class: Metabolism > Metabolism of terpenoids and polyketides
